Nitrogen metabolism in an organism or community that the file does not name
Subsystem of SRR9220657.asm1 (Gibbons-Lab/2021_microbiome_course_data), a genome-scale metabolic model of an organism or community that the file does not name. It holds 26 reactions and 34 genes.
The model file names no subsystems; reactions are grouped by the subsystem or pathway that their identifiers have in BiGG, VMH, KEGG or MetaCyc, so a group may be only a fragment of its pathway.

1. 4-(2-Aminoethyl)-1,2-benzenediol:oxygen oxidoreductase(deaminating)(flavin-containing) (42A12BOOXpp), EC 1.4.3.21, 1.4.3.4, 1.4.9.2, 1.4.99.4
   Dopamine + H2O + O2 → 3,4-Dihydroxyphenylacetaldehyde + Hydrogen peroxide + Ammonium  (periplasm)

2. Allantoinase (ALLTN), EC 3.5.2.5
   Allantoin + H2O → Allantoate + H+  (cytosol)
   Genes: k141_113_1 or k141_88_112

3. Allantoate amidinohydrolase (ALLTAMH2)
   Allantoate + H2O + 2 H+ → CO2 + Ammonium + S-ureidoglycine  (cytosol)
   Genes: k141_113_5

4. Ureidoglycine aminohydrolase (UGCIAMH)
   H2O + S-ureidoglycine → Ammonium + (-)-Ureidoglycolate  (cytosol)
   Genes: k141_113_4

5. Ureidoglycolate hydrolase (UGLYCH), EC 3.5.1.116, 3.5.3.19
   H2O + 2 H+ + (-)-Ureidoglycolate → CO2 + Glyoxylate + 2 Ammonium  (cytosol)
   Genes: k141_179_7

6. Carbamate kinase (CBMKr), EC 2.7.2.2
   ATP + CO2 + Ammonium ⇌ ADP + Carbamoyl phosphate + 2 H+  (cytosol)
   Genes: k141_113_10 or k141_56_167 or k141_88_111

7. Cyanate aminohydrolase (CYNTAH), EC 4.2.1.104
   Cyanate + 3 H+ + Bicarbonate → 2 CO2 + Ammonium  (cytosol)
   Genes: k141_56_147

8. Carboxylic acid dissociation (H2CO3D)
   CO2 + H2O ⇌ Carbonic acid  (cytosol)
   Genes: k141_56_148

9. NADH:flavorubredoxin oxidoreductase (NHFRBO), EC 1.7.1.14
   H+ + NADH + 2 Nitric oxide → H2O + Nitrous oxide + NAD+  (cytosol)
   Genes: k141_88_289 and k141_88_290

10. Nitrate reductase (Ubiquinol-8) (NO3R1bpp)
   Nitrate [periplasm] + Ubiquinol-8 [cytosol] → H2O [periplasm] + Nitrite [periplasm] + Ubiquinone-8 [cytosol]
   Genes: (k141_106_46 and k141_106_49 and k141_106_50) or (k141_106_46 and k141_106_47 and k141_106_48 and k141_106_49 and k141_106_50)

11. Nitrite Reductase (Ubiquinole-8, periplasm) (NTRIR3pp)
   2 H+ [periplasm] + Nitrite [periplasm] + 3 Ubiquinol-8 [cytosol] → 2 H2O [periplasm] + Ammonium [periplasm] + 3 Ubiquinone-8 [cytosol]
   Genes: (k141_94_65 and k141_94_67 and k141_94_68) or (k141_94_65 and k141_94_66 and k141_94_67 and k141_94_68)

12. Nitrite Reductase (Menaquinole-8, periplasm) (NTRIR4pp)
   2 H+ [periplasm] + 3 Menaquinol 8 [cytosol] + Nitrite [periplasm] → 2 H2O [periplasm] + 3 Menaquinone 8 [cytosol] + Ammonium [periplasm]
   Genes: (k141_94_65 and k141_94_67 and k141_94_68) or (k141_94_65 and k141_94_66 and k141_94_67 and k141_94_68)

13. Nitrate reductase (Menaquinol-8) (periplasm) (NO3R2bpp), EC 1.7.99.4
   Menaquinol 8 [cytosol] + Nitrate [periplasm] → H2O [periplasm] + Menaquinone 8 [cytosol] + Nitrite [periplasm]
   Genes: (k141_106_46 and k141_106_49 and k141_106_50) or (k141_106_45 and k141_106_46 and k141_106_49 and k141_106_50)

14. Nitric oxide dioxygenase (NODOx), EC 1.14.12.17
   NADH + 2 Nitric oxide + 2 O2 → H+ + NAD+ + 2 Nitrate  (cytosol)
   Genes: k141_0_104

15. Ferredoxin-nitrate reductase (NAR_syn), EC 1.7.7.2
   2 Reduced ferredoxin + 2 H+ + Nitrate → 2 Oxidized ferredoxin + H2O + Nitrite  (cytosol)
   Genes: k141_15_22

16. Nitrite Reductase (NADPH) (NTRIR2y), EC 1.7.1.4
   5 H+ + 3 NADPH + Nitrite → 2 H2O + 3 NADP+ + Ammonium  (cytosol)
   Genes: k141_43_186

17. Nitrite reductase (NADH) (NTRIRx)
   4 H+ + 3 NADH + Nitrite → H2O + 3 NAD+ + Ammonium hydroxide  (cytosol)
   Genes: k141_43_186

18. Nitrite reductase (NADPH) (NTRIRy), EC 1.7.1.4
   4 H+ + 3 NADPH + Nitrite → H2O + 3 NADP+ + Ammonium hydroxide  (cytosol)
   Genes: k141_43_186

19. Nitrate reductase (NADH) (NITR), EC 1.7.1.1, 1.7.1.2
   H+ + NADH + Nitrate → H2O + NAD+ + Nitrite  (cytosol)
   Genes: k141_5_24 or k141_88_234

20. Nitrate reductase (Cytochrome c) periplasmic (NO3R3pp)
   2 Ferrocytochrome C [cytosol] + 4 H+ [cytosol] + Nitrate [cytosol] → 2 Ferricytochrome c [cytosol] + H2O [cytosol] + 2 H+ [periplasm] + Nitrite [cytosol]
   Genes: (k141_59_10 and k141_59_9) or (k141_59_10 and k141_59_7 and k141_59_9)

21. Nitric oxide dioxygenase (NODOy), EC 1.14.12.17
   NADPH + 2 Nitric oxide + 2 O2 → H+ + NADP+ + 2 Nitrate  (cytosol)
   Genes: k141_0_104

22. Tyramine:oxygen oxidoreductase(deaminating)(flavin-containing) (periplasm) (TYROXDApp), EC 1.4.3.21, 1.4.3.22, 1.4.3.4, 1.4.9.2, 1.4.99.4
   H2O + O2 + Tyramine → 4-Hydroxyphenylacetaldehyde + Hydrogen peroxide + Ammonium  (periplasm)

23. Urea carboxylase (UREASE), EC 6.3.4.6
   ATP + Bicarbonate + Urea ⇌ ADP + Allophanate + H+ + Phosphate  (cytosol)
   Genes: k141_42_41

24. Allophanate hydrolase (ALPHNH), EC 3.5.1.54
   Allophanate + H2O + 3 H+ → 2 CO2 + 2 Ammonium  (cytosol)
   Genes: k141_42_41 or k141_42_42 or (k141_42_41 and k141_42_42)

25. Glutamate dehydrogenase (NAD) (GDH1), EC 1.4.1.2, 1.4.1.3, 1.4.1.4
   L-Glutamate + H2O + NAD+ ⇌ 2-Oxoglutarate + 2 H+ + NADH + Ammonia  (cytosol)
   Genes: k141_183_150

26. L-glutamate ferredoxin oxidoreductase (GLMS_syn), EC 1.4.7.1
   2-Oxoglutarate + 2 Reduced ferredoxin + L-Glutamine + 2 H+ → 2 Oxidized ferredoxin + 2 L-Glutamate  (cytosol)
   Genes: k141_100_195